One subsystem of The Consensus Genome-Scale Metabolic Model of Yeast (cumbof/muODE), a genome-scale metabolic model of Saccharomyces cerevisiae S288C: 5 reactions.

reaction | equation | compartment | EC | gene rule | PMID
propionyl-CoA transport, mitochondrial | propionyl-CoA [peroxisome] <=> propionyl-CoA [mitochondrion] | several | - | - | -
butyryl-CoA transport, mitochondrial | butanoyl-CoA [peroxisome] <=> butanoyl-CoA [mitochondrion] | several | - | - | -
hexanoyl-CoA transport, mitochondrial | hexanoyl-CoA [peroxisome] <=> hexanoyl-CoA [mitochondrion] | several | - | - | -
octanoyl-CoA transport, mitochondrial | octanoyl-CoA [peroxisome] <=> octanoyl-CoA [mitochondrion] | several | - | - | -
decanoyl-CoA transport, mitochondrial | decanoyl-CoA [peroxisome] <=> decanoyl-CoA [mitochondrion] | several | - | - | -

Subsystem: Transport [p, m]